One subsystem of Path2Models BMID000000140629, a genome-scale metabolic model of Nitrosomonas sp. (strain Is79A3): 40 reactions and 40 genes.
The model assigns no subsystems; reactions are grouped by the KEGG pathway of their KEGG reaction, so a group may be only a fragment of its pathway. Arrows are two-way because the pipeline did not curate directions.

1. protoheme IX farnesyltransferase, EC 2.5.1.-
   H2O + heme b + Farnesyl diphosphate <-> diphosphate(3-) + ferroheme o  (intracellular)
   Genes: Nit79A3_0392 or MetaCyc_GH7H_396_MONOMER

2. R07412
   ferroheme o <-> heme a  (intracellular)
   Genes: Nit79A3_2374

3. L-glutamate:tRNA(Glu) ligase (AMP-forming), EC 6.1.1.17, 6.1.1.24
   ATP + L-glutamate + tRNA(Glu) <-> diphosphate(3-) + AMP + L-glutamyl-tRNA(Glu)  (intracellular)
   Genes: Nit79A3_1743 or MetaCyc_GH7H_1768_MONOMER

4. L-glutamate-semialdehyde: NADP+ oxidoreductase(L-glutamyl-tRNA(Glu)-forming), EC 1.2.1.70
   H(+) + NADPH + L-glutamyl-tRNA(Glu) <-> (S)-4-amino-5-oxopentanoic acid zwitterion + NADP(+) + tRNA(Glu)  (intracellular)
   Genes: Nit79A3_1945 or MetaCyc_GH7H_1973_MONOMER

5. (S)-4-Amino-5-oxopentanoate 4,5-aminomutase, EC 5.4.3.8
   5-aminolevulinate <-> (S)-4-amino-5-oxopentanoic acid zwitterion  (intracellular)
   Genes: Nit79A3_1704 or MetaCyc_GH7H_1726_MONOMER

6. magnesium-protoporphyrin-IX 13-monomethyl ester,NADPH:oxygen oxidoreductase (hydroxylating), EC 1.14.13.81
   H2O + NADP(+) + 131-hydroxy-magnesium-protoporphyrin IX 13-monomethyl ester <-> H(+) + dioxygen + NADPH + magnesium-protoporphyrin IX 13-monomethyl ester  (intracellular)

7. S-adenosyl-L-methionine:magnesium-protoporphyrin-IX O-methyltransferase, EC 2.1.1.11
   S-adenosyl-L-homocysteine + magnesium-protoporphyrin IX 13-monomethyl ester <-> S-adenosyl-L-methionine + Mg-protoporphyrin  (intracellular)

8. coproporphyrinogen-III:S-adenosyl-L-methionine oxidoreductase(decarboxylating), EC 1.3.99.22
   2 CO(2) + 2 5'-deoxyadenosine + protoporphyrinogen(2-) + 2 L-methionine zwitterion <-> 2 S-adenosyl-L-methionine + coproporphyrinogen III(4-)  (intracellular)
   Genes: Nit79A3_1320 or Nit79A3_3467 or Nit79A3_2056 or MetaCyc_GH7H_1339_MONOMER or MetaCyc_GH7H_3504_MONOMER

9. S-adenosyl-L-methionine:uroporphyrin-III C-methyltransferase, EC 2.1.1.107
   H(+) + 2 S-adenosyl-L-homocysteine + dihydrosirohydrochlorin <-> 2 S-adenosyl-L-methionine + uroporphyrinogen III(8-)  (intracellular)
   Genes: Nit79A3_0613

10. S-adenosyl-L-methionine:precorrin-4 C11 methyltransferase, EC 2.1.1.133
   H(+) + precorrin-5(8-) + S-adenosyl-L-homocysteine <-> precorrin-4(8-) + S-adenosyl-L-methionine  (intracellular)
   Genes: MetaCyc_GH7H_624_MONOMER

11. Uroporphyrinogen-III carboxy-lyase, EC 4.1.1.37
   4 H(+) + uroporphyrinogen III(8-) <-> 4 CO(2) + coproporphyrinogen III(4-)  (intracellular)
   Genes: Nit79A3_1143 or MetaCyc_GH7H_1163_MONOMER

12. Coproporphyrinogen:oxygen oxidoreductase(decarboxylating), EC 1.3.3.3
   2 H(+) + dioxygen + coproporphyrinogen III(4-) <-> 2 CO(2) + 2 H2O + protoporphyrinogen(2-)  (intracellular)
   Genes: Nit79A3_2056 or Nit79A3_1320 or Nit79A3_3467 or MetaCyc_GH7H_2088_MONOMER

13. Uroporphyrinogen I carboxy-lyase, EC 4.1.1.37
   4 H(+) + uroporphyrinogen I <-> 4 CO(2) + coproporphyrinogen I  (intracellular)
   Genes: Nit79A3_1143 or MetaCyc_GH7H_1163_MONOMER

14. protoporphyrinogen-IX:oxygen oxidoreductase, EC 1.3.3.4
   3 hydrogen peroxide + Protoporphyrin <-> protoporphyrinogen(2-) + 3 dioxygen  (intracellular)

15. magnesium-protoporphyrin-IX 13-monomethyl ester,NADPH:oxygen oxidoreductase (hydroxylating), EC 1.14.13.81
   2 H2O + NADP(+) + 131-oxo-magnesium-protoporphyrin IX 13-monomethyl ester <-> H(+) + dioxygen + NADPH + 131-hydroxy-magnesium-protoporphyrin IX 13-monomethyl ester  (intracellular)

16. magnesium-protoporphyrin-IX 13-monomethyl ester,NADPH:oxygen oxidoreductase (hydroxylating), EC 1.14.13.81
   2 H2O + NADP(+) + divinyl protochlorophyllide a <-> H(+) + dioxygen + NADPH + 131-oxo-magnesium-protoporphyrin IX 13-monomethyl ester  (intracellular)

17. Hydroxymethylbilane hydro-lyase(cyclizing), EC 4.2.1.75
   H2O + uroporphyrinogen III(8-) <-> preuroporphyrinogen(8-)  (intracellular)
   Genes: Nit79A3_0128

18. porphobilinogen:(4-[2-carboxyethyl]-3-[carboxymethyl]pyrrol-2-yl)methyltransferase (hydrolysing), EC 2.5.1.61, 4.2.1.24, 4.3.1.8
   H2O + 4 porphobilinogen(1-) <-> 4 NH4(+) + preuroporphyrinogen(8-)  (intracellular)
   Genes: Nit79A3_0127

19. Magnesium-protoporphyrin IX chelatase, EC 6.6.1.1
   H2O + ATP + Mg(2+) + Protoporphyrin <-> 3 H(+) + ADP + phosphate + Mg-protoporphyrin  (intracellular)
   Genes: MetaCyc_GH7H_957_MONOMER

20. Chlorophyllide-a:NADP+ 7,8-oxidoreductase, EC 1.3.1.33
   H(+) + NADPH + monovinyl protochlorophyllide a <-> NADP(+) + chlorophyllide a  (intracellular)

21. ATP-dependent ferredoxin:protochlorophyllide-a 7,8-oxidoreductase, EC 1.3.7.7
   reduced ferredoxin + 2 ATP + chlorophyllide a <-> oxidized ferredoxin + 2 ADP + 2 phosphate + monovinyl protochlorophyllide a  (intracellular)

22. chlorophyllide-a:NADP+ oxidoreductase, EC 1.3.1.33, 1.3.1.75
   H(+) + NADPH + divinyl protochlorophyllide a <-> NADP(+) + monovinyl protochlorophyllide a  (intracellular)

23. R05222, EC 2.7.7.62
   H(+) + GTP + adenosylcobinamide phosphate(1-) <-> diphosphate(3-) + adenosylcobinamide-GDP  (intracellular)
   Genes: Nit79A3_2878 or MetaCyc_GH7H_2912_MONOMER

24. R05223, EC 2.7.8.26
   H(+) + GMP(3-) + adenosylcobalamin <-> adenosylcobinamide-GDP + alpha-ribazole  (intracellular)
   Genes: Nit79A3_2881 or MetaCyc_GH7H_2915_MONOMER

25. R04594, EC 3.1.3.73
   alpha-ribazole + phosphate <-> alpha-ribazole 5'-phosphate(2-) + H2O  (intracellular)
   Genes: MetaCyc_GH7H_2914_MONOMER

26. Nicotinate-nucleotide:dimethylbenzimidazole phospho-D-ribosyltransferase, EC 2.4.2.21
   H(+) + alpha-ribazole 5'-phosphate(2-) + nicotinate <-> 5,6-dimethylbenzimidazole + nicotinate beta-D-ribonucleotide  (intracellular)
   Genes: Nit79A3_2879 or MetaCyc_GH7H_2913_MONOMER

27. protoheme ferro-lyase (protoporphyrin-forming), EC 4.99.1.1
   2 H(+) + heme b <-> Fe(2+) + Protoporphyrin  (intracellular)
   Genes: Nit79A3_2582 or MetaCyc_GH7H_2616_MONOMER

28. S-Adenosyl-L-methionine:uroporphyrin-III C-methyltransferase, EC 4.99.1.4
   H(+) + 2 H(+) + siroheme <-> Fe(2+) + sirohydrochlorin  (intracellular)
   Genes: Nit79A3_0613

29. S-Adenosyl-L-methionine:uroporphyrin-III C-methyltransferase, EC 1.3.1.76, 2.1.1.107
   H(+) + NADH(2-) + sirohydrochlorin <-> NAD(+) + dihydrosirohydrochlorin  (intracellular)
   Genes: Nit79A3_0613

30. 5-aminolevulinate hydro-lyase (adding 5-aminolevulinate and cyclizing; porphobilinogen-forming), EC 4.2.1.24
   H(+) + 2 H2O + porphobilinogen(1-) <-> 2 5-aminolevulinate  (intracellular)
   Genes: Nit79A3_2790 or MetaCyc_GH7H_2824_MONOMER

31. ATP:cob(I)yrinic acid-a,c-diamide Cobeta-adenosyltransferase, EC 2.5.1.17
   H(+) + ATP + Cob(I)yrinate a,c diamide <-> adenosylcob(III)yrinate a,c-diamide + triphosphate(4-)  (intracellular)
   Genes: Nit79A3_2876

32. R05225, EC 6.3.5.10
   4 H(+) + 4 ADP + adenosylcobyrate + 4 L-glutamate + 4 phosphate <-> adenosylcob(III)yrinate a,c-diamide + 4 H2O + 4 ATP + 4 L-glutamine zwitterion  (intracellular)
   Genes: Nit79A3_2877 or MetaCyc_GH7H_2911_MONOMER

33. R05224, EC 6.3.5.9
   2 H2O + 2 ATP + 2 L-glutamine zwitterion + hydrogenobyrinate <-> 2 H(+) + 2 ADP + 2 L-glutamate + 2 phosphate + hydrogenobyrinate a,c-diamide  (intracellular)
   Genes: MetaCyc_GH7H_99_MONOMER or MetaCyc_GH7H_1141_MONOMER or MetaCyc_GH7H_2212_MONOMER

34. hydrogenobyrinic-acid-a,c-diamide:cobalt cobalt-ligase (ADP-forming), EC 6.6.1.2
   H2O + ATP + Co(2+) + hydrogenobyrinate a,c-diamide <-> 3 H(+) + ADP + phosphate + cob(II)yrinic acid a,c diamide(4-)  (intracellular)

35. ATP:cobinamide Cobeta-adenosyltransferase, EC 2.5.1.17
   H(+) + cob(I)inamide + ATP <-> triphosphate(4-) + adenosylcobinamide  (intracellular)
   Genes: Nit79A3_2876 or MetaCyc_GH7H_2910_MONOMER

36. R05221, EC 2.7.1.156
   H(+) + ADP + adenosylcobinamide phosphate(1-) <-> ATP + adenosylcobinamide  (intracellular)
   Genes: Nit79A3_2878

37. R06558, EC 2.7.1.156
   H(+) + GTP + adenosylcobinamide <-> H(+) + GDP(2-) + adenosylcobinamide phosphate(1-)  (intracellular)
   Genes: Nit79A3_2878

38. adenosylcobyric acid:(R)-1-aminopropan-2-yl phosphate ligase, EC 6.3.1.10
   H(+) + ADP + adenosylcobinamide phosphate(1-) + phosphate <-> (R)-1-ammoniopropan-2-yl phosphate(1-) + ATP + adenosylcobyrate  (intracellular)

39. ATP:cob(I)alamin Co-beta-adenosyltransferase, EC 2.5.1.17
   H(+) + ATP + cob(I)alamin <-> triphosphate(4-) + adenosylcobalamin  (intracellular)
   Genes: MetaCyc_GH7H_2910_MONOMER

40. Precorrin 8X 11,12-methylmutase, EC 5.4.1.2
   H(+) + precorrin-8X(7-) <-> hydrogenobyrinate  (intracellular)

Subsystem: Porphyrin and chlorophyll metabolism